Path2Models BMID000000141614: Pentose phosphate pathway
Organism: Acetobacter pasteurianus IFO 3283-22
20 reactions and 16 genes.
The model assigns no subsystems; reactions are grouped by the KEGG pathway of their KEGG reaction, so a group may be only a fragment of its pathway. Arrows are two-way because the pipeline did not curate directions.

1. D-fructose-1,6-bisphosphate D-glyceraldehyde-3-phosphate-lyase (glycerone-phosphate-forming), EC 4.1.2.13
   D-fructofuranose 1,6-bisphosphate(4-) ⇌ D-glyceraldehyde 3-phosphate + glycerone phosphate  (intracellular)
   Genes: APA22_02600
   KEGG R01068, R01070

2. Sedoheptulose-7-phosphate:D-glyceraldehyde-3-phosphate glycolaldehyde transferase, EC 2.2.1.1
   sedoheptulose 7-phosphate(2-) + D-glyceraldehyde 3-phosphate ⇌ D-xylulose 5-phosphate(2-) + D-ribose 5-phosphate  (intracellular)
   Genes: APA22_00390 or APA22_23110
   KEGG R01641

3. ATP:D-ribose-5-phosphate diphosphotransferase, EC 2.7.6.1
   H(+) + AMP + 5-phosphoribosyl diphosphate ⇌ ATP + D-ribose 5-phosphate  (intracellular)
   Genes: APA22_04120
   KEGG R01049

4. D-ribose-5-phosphate aldose-ketose-isomerase, EC 5.3.1.20, 5.3.1.6
   D-ribulose 5-phosphate(2-) ⇌ D-ribose 5-phosphate  (intracellular)
   Genes: APA22_23160
   KEGG R01056

5. D-Ribose 1,5-phosphomutase, EC 5.4.2.2, 5.4.2.7
   alpha-D-ribose 1-phosphate(2-) ⇌ D-ribose 5-phosphate  (intracellular)
   Genes: APA22_15810
   KEGG R01057

6. D-Ribulose-5-phosphate 3-epimerase, EC 5.1.3.1
   D-xylulose 5-phosphate(2-) ⇌ D-ribulose 5-phosphate(2-)  (intracellular)
   Genes: APA22_08750
   KEGG R01529

7. 6-phospho-D-gluconate:NADP+ 2-oxidoreductase (decarboxylating), EC 1.1.1.-, 1.1.1.44
   CO(2) + D-ribulose 5-phosphate(2-) + NADPH ⇌ 6-phosphonatooxy-D-gluconate + NADP(+)  (intracellular)
   Genes: APA22_23130
   KEGG R01528

8. 6-Phospho-D-glucono-1,5-lactone lactonohydrolase, EC 3.1.1.31
   H2O + 6-O-phosphono-D-glucono-1,5-lactone ⇌ H(+) + 6-phosphonatooxy-D-gluconate  (intracellular)
   Genes: APA22_23150
   KEGG R02035

9. ATP:D-Gluconate 6-phosphotransferase, EC 2.7.1.12
   H(+) + 6-phosphonatooxy-D-gluconate + ADP ⇌ ATP + D-gluconate  (intracellular)
   Genes: APA22_23170
   KEGG R01737

10. D-Glucono-1,5-lactone lactonohydrolase, EC 3.1.1.17
   H2O + D-glucono-1,5-lactone ⇌ H(+) + D-gluconate  (intracellular)
   Genes: APA22_06170
   KEGG R01519

11. D-glucose-6-phosphate:NADP+ 1-oxidoreductase, EC 1.1.1.49
   H(+) + 6-O-phosphono-D-glucono-1,5-lactone + NADPH ⇌ NADP(+) + beta-D-glucose 6-phosphate(2-)  (intracellular)
   Genes: APA22_18870
   KEGG R00835, R02736

12. alpha-D-Glucose 6-phosphate ketol-isomerase, EC 5.1.3.15, 5.3.1.9
   alpha-D-glucose 6-phosphate(2-) ⇌ beta-D-glucose 6-phosphate(2-)  (intracellular)
   Genes: APA22_23120
   KEGG R02739

13. D-Fructose 6-phosphate:D-glyceraldehyde-3-phosphate glycolaldehyde transferase, EC 2.2.1.1
   D-xylulose 5-phosphate(2-) + D-erythrose 4-phosphate(2-) ⇌ D-glyceraldehyde 3-phosphate + beta-D-fructofuranose 6-phosphate(2-)  (intracellular)
   Genes: APA22_00390 or APA22_23110
   KEGG R01067, R01830

14. sedoheptulose-7-phosphate:D-glyceraldehyde-3-phosphate glyceronetransferase, EC 2.2.1.2
   D-erythrose 4-phosphate(2-) + beta-D-fructofuranose 6-phosphate(2-) ⇌ sedoheptulose 7-phosphate(2-) + D-glyceraldehyde 3-phosphate  (intracellular)
   Genes: APA22_23120
   KEGG R01827, R08575

15. D-Fructose-1,6-bisphosphate 1-phosphohydrolase, EC 3.1.3.11
   H2O + D-fructofuranose 1,6-bisphosphate(4-) ⇌ beta-D-fructofuranose 6-phosphate(2-) + phosphate  (intracellular)
   Genes: APA22_21350
   KEGG R00762, R04780

16. alpha-D-Glucose 6-phosphate ketol-isomerase, EC 5.3.1.9
   beta-D-fructofuranose 6-phosphate(2-) ⇌ alpha-D-glucose 6-phosphate(2-)  (intracellular)
   Genes: APA22_23120
   KEGG R02740

17. ATP:D-fructose-6-phosphate 1-phosphotransferase, EC 2.7.1.11
   H(+) + D-fructofuranose 1,6-bisphosphate(4-) + ADP ⇌ ATP + beta-D-fructofuranose 6-phosphate(2-)  (intracellular)
   Genes: APA22_21350
   KEGG R00756, R04779

18. ADP:D-fructose-6-phosphate 1-phosphotransferase, EC 2.7.1.146
   H(+) + AMP + D-fructofuranose 1,6-bisphosphate(4-) ⇌ ADP + beta-D-fructofuranose 6-phosphate(2-)  (intracellular)
   Genes: APA22_21350
   KEGG R05805, R09084

19. D-glucose:ubiquinone oxidoreductase, EC 1.1.5.2
   D-glucono-1,5-lactone + Ubiquinol ⇌ D-glucopyranose + Ubiquinone  (intracellular)
   Genes: APA22_06330 or APA22_14620
   KEGG R06620

20. D-glucose:acceptor 1-oxidoreductase, EC 1.1.99.10, 1.1.99.35
   AH2 + D-glucono-1,5-lactone ⇌ D-glucopyranose + an oxidized electron acceptor  (intracellular)
   Genes: APA22_06330 or APA22_14620
   KEGG R00305